Cardiolipin Biosynthesis CL(i-12:0/i-20:0/a-25:0/a-21:0)[rac] (PW500853)

Organism: Homo sapiens
Category: Metabolic

Description:
Cardiolipin (CL) is an important component of the inner mitochondrial membrane where it constitutes about 20% of the total lipid composition. It is essential for the optimal function of numerous enzymes that are involved in mitochondrial energy metabolism (Wikipedia). Cardiolipin biosynthesis occurs mainly in the mitochondria, but there also exists an alternative synthesis route for CDP-diacylglycerol that takes place in the endoplasmic reticulum. This second route may supplement this pathway. All membrane-localized enzymes are coloured dark green in the image. First, dihydroxyacetone phosphate (or glycerone phosphate) from glycolysis is used by the cytosolic enzyme glycerol-3-phosphate dehydrogenase [NAD(+)] to synthesize sn-glycerol 3-phosphate. Second, the mitochondrial outer membrane enzyme glycerol-3-phosphate acyltransferase esterifies an acyl-group to the sn-1 position of sn-glycerol 3-phosphate to form 1-acyl-sn-glycerol 3-phosphate (lysophosphatidic acid or LPA). Third, the enzyme 1-acyl-sn-glycerol-3-phosphate acyltransferase converts LPA into phosphatidic acid (PA or 1,2-diacyl-sn-glycerol 3-phosphate) by esterifying an acyl-group to the sn-2 position of the glycerol backbone. PA is then transferred to the inner mitochondrial membrane to continue cardiolipin synthesis. Fourth, magnesium-dependent phosphatidate cytidylyltransferase catalyzes the conversion of PA into CDP-diacylglycerol. Fifth, CDP-diacylglycerol--glycerol-3-phosphate 3-phosphatidyltransferase synthesizes phosphatidylglycerophosphate (PGP). Sixth, phosphatidylglycerophosphatase and protein-tyrosine phosphatase dephosphorylates PGP to form phosphatidylglycerol (PG). Last, cardiolipin synthase catalyzes the synthesis of cardiolipin by transferring a phosphatidyl group from a second CDP-diacylglycerol to PG. It requires a divalent metal cation cofactor.

Reactions among these elements:
1. Dihydroxyacetone phosphate + NADH => Glycerol 3-phosphate + NAD; catalyst: Glycerol-3-phosphate dehydrogenase [NAD(+)], cytoplasmic (GPD1)
2. Isododecanoyl-CoA + Glycerol 3-phosphate => Coenzyme A + LysoPA(i-12:0/0:0); catalyst: Glycerol-3-phosphate acyltransferase (GPAM)
3. LysoPA(i-12:0/0:0) + Isoeicosanoyl-CoA => PA(i-12:0/i-20:0) + Coenzyme A; catalyst: 1-Acyl-sn-glycerol-3-phosphate acyltransferase epsilon (AGPAT5)
4. Cytidine triphosphate + PA(i-12:0/i-20:0) => Pyrophosphate + CDP-DG(i-12:0/i-20:0); catalyst: Phosphatidate cytidylyltransferase 2 (CDS2)
5. CDP-DG(i-12:0/i-20:0) + Glycerol 3-phosphate => PGP(i-12:0/i-20:0) + Cytidine monophosphate; catalyst: CDP-diacylglycerol--glycerol-3-phosphate 3-phosphatidyltransferase, mitochondrial (PGS1)

Proteins:
Glycerol-3-phosphate dehydrogenase [NAD(+)], cytoplasmic (GPD1, P21695); 1-Acyl-sn-glycerol-3-phosphate acyltransferase epsilon (AGPAT5, Q9NUQ2); Phosphatidate cytidylyltransferase 2 (CDS2, O95674); CDP-diacylglycerol--glycerol-3-phosphate 3-phosphatidyltransferase, mitochondrial (PGS1, Q32NB8); Phosphatidylglycerophosphatase and protein-tyrosine phosphatase 1 (PTPMT1, Q8WUK0); Cardiolipin synthase (CRLS1, Q9UJA2); Glycerol-3-phosphate acyltransferase

Genes in the diagram:
GPAM

Metabolites:
CDP-DG(a-25:0/a-21:0); CDP-DG(i-12:0/i-20:0); Coenzyme A; Cytidine monophosphate; Cytidine triphosphate; Dihydroxyacetone phosphate; Glycerol 3-phosphate; Hydrogen Ion; Isododecanoyl-CoA; Isoeicosanoyl-CoA; LysoPA(i-12:0/0:0); NAD; NADH; PA(i-12:0/i-20:0); PG(16:0/16:0); PGP(i-12:0/i-20:0); Phosphate; Pyrophosphate; Water

References:
PMID 16678169, PMID 21173190, PMID 22409430, PMID 16460752